A KEGG organism pathway
Organism: Brucella canis SVA13 (Prokaryotes > Bacteria > Alphaproteobacteria > Brucella)
The steps and any description are KEGG's general ones. This genome's genes are matched to them by orthology.

Reactions:
  Chloroacetic acid => Glycolate. Chloroacetic acid + H2O <=> Glycolate + Hydrochloric acid (R05287, EC 3.8.1.2). Catalysed by 2-haloacid dehalogenase: DA85_02680, DA85_02350.
  4-Chlorocatechol => 5-Chloro-2-hydroxymuconic semialdehyde. 4-Chlorocatechol + Oxygen <=> 5-Chloro-2-hydroxymuconic semialdehyde (R05406, EC 1.13.11.2). Catalysed by catechol 2,3-dioxygenase: DA85_04030.

This pathway is Chlorocyclohexane and chlorobenzene degradation - Brucella canis SVA13.
KEGG pathway bcas00361
Class: Metabolism > Xenobiotics biodegradation and metabolism
